iPSC_DA (opencobra/cobratoolbox): Heme synthesis
Organism: Homo sapiens
11 reactions and 10 genes.

- 5-Amino-4-Oxopentanoate [cytosol] <=> 5-Amino-4-Oxopentanoate [mitochondrion]. 5-Aminolevulinate Mitochondrial Transport, no gene assigned.
- L-Ascorbate + 2 Iron (Fe3+) => H+ + Dehydroascorbide + 2 Iron (Fe2+) in the extracellular space. Fe3+ Reduction (Ascorbate), encoded by CYBRD1.
- 2 5-Amino-4-Oxopentanoate => 2 H2O + H+ + Porphobilinogen in the cytosol. Porphobilinogen Synthase (EC 4.2.1.24), encoded by (ALAD) or (ALAD).
- H2O + 4 Porphobilinogen => 4 Ammonium + Hydroxymethylbilane in the cytosol. Hydroxymethylbilane Synthase (EC 2.5.1.61, 4.3.1.8), encoded by HMBS.
- Hydroxymethylbilane => H2O + Uroporphyrinogen Iii in the cytosol. Uroporphyrinogen-Iii Synthase (EC 4.2.1.75), encoded by UROS.
- 4 H+ + Uroporphyrinogen Iii => 4 CO2 + Coproporphyrinogen Iii in the cytosol. Uroporphyrinogen Decarboxylase (Uroporphyrinogen Iii) (EC 4.1.1.37), encoded by UROD.
- Oxygen + 2 H+ + Coproporphyrinogen Iii => 2 H2O + 2 CO2 + Protoporphyrinogen Ix in the cytosol. Coproporphyrinogen Oxidase (O2 Required) (EC 1.3.3.3), encoded by CPOX.
- Protoporphyrinogen Ix [cytosol] <=> Protoporphyrinogen Ix [mitochondrion]. Protoporphyrinogen Ix Mitochondrial Transport, no gene assigned.
- 3 Oxygen + 2 Protoporphyrinogen Ix => 6 H2O + 2 Protoporphyrin in the mitochondrion. Protoporphyrinogen Oxidase, Mitochondrial (EC 1.3.3.4), encoded by PPOX.
- Iron (Fe2+) + Protoporphyrin => 2 H+ + Protoheme in the mitochondrion. Ferrochelatase, Mitochondrial (EC 4.99.1.1), encoded by (FECH) or (FECH).
- H+ + NADH + Biliverdin => NAD+ + Bilirubin in the cytosol. Bilirubin:NAD+ Oxidoreductase, encoded by BLVRB or BLVRA.